NT5022 (franciscozorrilla/melanie_screen_GEMs): Glycolysis / Gluconeogenesis
Organism: an organism or community that the file does not name
22 reactions and 22 genes.
The model file names no subsystems; reactions are grouped by the subsystem or pathway that their identifiers have in BiGG, VMH, KEGG or MetaCyc, so a group may be only a fragment of its pathway.

- Ethanol + NADP+ <=> Acetaldehyde + H+ + NADPH in the cytosol. Alcohol dehydrogenase (ethanol, NADP) (EC 1.1.1.1, 1.1.1.184, 1.1.1.2), encoded by NZ_CP028341_1_98.
- D-Glycerate 2-phosphate <=> H2O + Phosphoenolpyruvate in the cytosol. Enolase (EC 4.2.1.11), encoded by NZ_CP028341_1_670.
- ADP + H+ + Phosphoenolpyruvate => ATP + Pyruvate in the cytosol. Pyruvate kinase (EC 2.7.1.40), encoded by NZ_CP028341_1_771.
- L-Lactate + NAD+ <=> H+ + NADH + Pyruvate in the cytosol. L-lactate dehydrogenase (EC 1.1.1.27), encoded by NZ_CP028341_1_1345.
- CoA + NAD+ + Pyruvate => Acetyl-CoA + CO2 + NADH in the cytosol. Pyruvate dehydrogenase (EC 2.3.1.12), encoded by NZ_CP028341_1_1123.
- D-Fructose 1,6-bisphosphate <=> Dihydroxyacetone phosphate + Glyceraldehyde 3-phosphate in the cytosol. Fructose-bisphosphate aldolase (EC 4.1.2.13), encoded by NZ_CP028341_1_66.
- Dihydroxyacetone phosphate <=> Glyceraldehyde 3-phosphate in the cytosol. Triose-phosphate isomerase (EC 5.3.1.1), encoded by NZ_CP028341_1_1016 or NZ_CP028341_1_1017.
- D-Fructose 6-phosphate <=> Dihydroxyacetone + Glyceraldehyde 3-phosphate in the cytosol. Fructose 6-phosphate aldolase (EC 4.1.2), no gene assigned.
- Glyceraldehyde 3-phosphate + NAD+ + Phosphate <=> 3-Phospho-D-glyceroyl phosphate + H+ + NADH in the cytosol. Glyceraldehyde-3-phosphate dehydrogenase (EC 1.2.1.59), encoded by NZ_CP028341_1_1308.
- 3-Phospho-D-glycerate + ATP <=> 3-Phospho-D-glyceroyl phosphate + ADP in the cytosol. Phosphoglycerate kinase (EC 2.7.2.3), encoded by NZ_CP028341_1_1017.
- D-Fructose 1,6-bisphosphate + H2O => D-Fructose 6-phosphate + Phosphate in the cytosol. Fructose-bisphosphatase (EC 3.1.3.11), encoded by NZ_CP028341_1_562.
- D-Glucose 6-phosphate <=> D-Fructose 6-phosphate in the cytosol. Glucose-6-phosphate isomerase (EC 5.3.1.9), encoded by NZ_CP028341_1_241.
- NAD+ + Dihydrolipolprotein => H+ + NADH + Lipoylprotein in the cytosol. Glycine-cleavage complex (EC 1.8.1.4), encoded by NZ_CP028341_1_1123.
- D-Glycerate 2-phosphate <=> 3-Phospho-D-glycerate in the cytosol. Phosphoglycerate mutase (EC 5.4.2.12), encoded by NZ_CP028341_1_392 or NZ_CP028341_1_792 or NZ_CP028341_1_864.
- D-Glucose 6-phosphate + H2O => D-Glucose + Phosphate in the cytosol. Glucose-6-phosphate phosphatase (EC 3.1.3.9), encoded by NZ_CP028341_1_462.
- ATP + D-Glucose => ADP + D-Glucose 6-phosphate + H+ in the cytosol. Hexokinase (D-glucose:ATP) (EC 2.7.1.2), encoded by NZ_CP028341_1_1324 or NZ_CP028341_1_436.
- Glycogen => Branching glycogen in the cytosol. 1,4-alpha-glucan branching enzyme (glycogen -> bglycogen) (EC 2.4.1.18), encoded by NZ_CP028341_1_760.
- Branching glycogen + Phosphate => D-Glucose 1-phosphate in the cytosol. Glycogen phosphorylase (EC 2.4.1.1), encoded by NZ_CP028341_1_30.
- ATP + D-Glucose 1-phosphate + H+ => ADPglucose + Diphosphate in the cytosol. Glucose-1-phosphate adenylyltransferase (EC 2.7.7.27), encoded by NZ_CP028341_1_811.
- ADPglucose => ADP + Glycogen + H+ in the cytosol. Glycogen synthase (ADPGlc) (EC 2.4.1.21), encoded by NZ_CP028341_1_1523.
- Glycogen + Phosphate => D-Glucose 1-phosphate in the cytosol. Glycogen phosphorylase, encoded by NZ_CP028341_1_30 or NZ_CP028341_1_760.
- Branching glycogen => Glycogen in the cytosol. Glycogen debranching enzyme (bglycogen -> glycogen) (EC 2.4.1.18), encoded by NZ_CP028341_1_776.

Genes: NZ_CP028341_1_98, NZ_CP028341_1_670, NZ_CP028341_1_66, NZ_CP028341_1_562, NZ_CP028341_1_462, NZ_CP028341_1_1308, NZ_CP028341_1_1123, NZ_CP028341_1_760, NZ_CP028341_1_30, NZ_CP028341_1_1523, NZ_CP028341_1_776, NZ_CP028341_1_811, NZ_CP028341_1_1324, NZ_CP028341_1_436, NZ_CP028341_1_1345, NZ_CP028341_1_241, NZ_CP028341_1_1017, NZ_CP028341_1_392, NZ_CP028341_1_792, NZ_CP028341_1_864, NZ_CP028341_1_771, NZ_CP028341_1_1016